AGORA2 Streptococcus sanguinis SK1056: Xenobiotics metabolism
Organism: Streptococcus sanguinis SK1056
36 reactions and 34 genes.

1. alcophosphamide:NAD+ oxidoreductase
   Aldophosphamide + H+ + NADH <=> Alcophosphamide + NAD+  (cytosol)
   Genes: HMPREF9393_RS06310 or HMPREF9393_RS08615 or WP_002896393.1 or HMPREF9393_RS11060 or HMPREF9393_RS04465

2. 2-carboxybenzaldehyde dehydrogenase
   H2O + NAD+ + o-Formylbenzoic acid <=> 2 H+ + NADH + Phthalate  (cytosol)
   Genes: HMPREF9393_RS03000 or WP_002921173.1

3. 2-Hydroxy-6-oxo-6-(2-carboxyphenyl)-hexa-2,4-dienoate hydrolase
   2-Hydroxy-6-oxo-6-(2-carboxyphenyl)-hexa-2,4-dienoate + H2O <=> H+ + 2-Oxopent-4-enoate + Phthalate  (cytosol)
   Genes: HMPREF9393_RS06520

4. 2-Hydroxy-6-oxo-(2-aminophenyl)-hexa-2,4-dienoate benzoylhydrolase
   2-Hydroxy-6-oxo-(2-aminophenyl)-hexa-2,4-dienoate + H2O <=> anthranilate + H+ + 2-Oxopent-4-enoate  (cytosol)
   Genes: HMPREF9393_RS06520

5. 2-Hydroxy-6-oxo-octa-2,4-dienoate acylhydrolase
   2-Hydroxy-6-oxo-octa-2,4-dienoate + H2O <=> H+ + 2-Oxopent-4-enoate + Propionate  (cytosol)
   Genes: HMPREF9393_RS06520

6. cyclohexanol:NAD+ oxidoreductase
   Cyclohexanone + H+ + NADH <=> Cyclohexanol + NAD+  (cytosol)
   Genes: WP_002920612.1

7. cis-3-Chloro-2-propene-1-ol:NAD+ oxidoreductase
   cis-3-Chloro-2-propene-1-ol + NAD+ <=> cis-3-Chloroallyl aldehyde + H+ + NADH  (cytosol)
   Genes: HMPREF9393_RS06310 or HMPREF9393_RS08615 or WP_002896393.1 or HMPREF9393_RS11060 or HMPREF9393_RS04465

8. Cyromazine hydrolase
   Cyclopropylmelamine + H2O + H+ <=> N-Cyclopropylammeline + Ammonium  (cytosol)
   Genes: HMPREF9393_RS01545 or DQM63_RS07255

9. N-Cyclopropylammeline Hydrolase
   N-Cyclopropylammeline + H2O + H+ <=> N-Cyclopropylammelide + Ammonium  (cytosol)
   Genes: HMPREF9393_RS01545 or DQM63_RS07255

10. N-Cyclopropylammelide Hydrolase
   N-Cyclopropylammelide + H2O + H+ <=> Cyanuric acid + Cyclopropylamine  (cytosol)
   Genes: DQM63_RS07255 or HMPREF9393_RS01545

11. Dichloromethane chloride-lyase (chloride-hydrolysing)
   Dichloromethane + H2O <=> 2 Hydrochloric Acid + formaldehyde  (cytosol)
   Genes: HMPREF9393_RS02910 or WP_042763190.1

12. formaldehyde:NAD+ oxidoreductase (mycothiol-formylating)
   formaldehyde + Mycothiol + NAD+ <=> H+ + NADH + S-Formylmycothiol  (cytosol)
   Genes: HMPREF9393_RS03000 or WP_002921173.1

13. 5,6-dihydro-5-fluorouracil amidohydrolase
   5,6-Dihydro-5-fluorouracil + H2O <=> alpha-Fluoro-beta-ureidopropionic acid + H+  (cytosol)
   Genes: HMPREF9393_RS02225 or HMPREF9393_RS01625 or HMPREF9393_RS02205 or HMPREF9393_RS02210 or HMPREF9393_RS01635 or HMPREF9393_RS05400 or HMPREF9393_RS01630 or HMPREF9393_RS02220 or HMPREF9393_RS02200

14. 5-deoxy-5-fluorocytidine aminohydrolase
   5-Deoxy-5-fluorocytidine + H2O + H+ <=> 5-Deoxy-5-fluorouridine + Ammonium  (cytosol)
   Genes: HMPREF9393_RS05660

15. 5-fluorouridine monophosphate:diphosphate phospho-alpha-D-ribosyl-transferase
   5-Fluorouracil + H+ + 5-Phospho-alpha-D-ribose 1-diphosphate <=> 5-Fluorouridine monophosphate + Diphosphate  (cytosol)
   Genes: HMPREF9393_RS08810 or WP_002922794.1

16. Trichloroethanol:NAD+ Oxidoreductase, EC 1.1.1.1
   Chloral Hydrate + H+ + NADH => Trichloroethanol + H2O + NAD+  (cytosol)
   Genes: HMPREF9393_RS08615 or HMPREF9393_RS06310 or HMPREF9393_RS04465 or HMPREF9393_RS11060 or WP_002896393.1
   KEGG R07105

17. 4-Hydroxymethylsalicylaldehyde: NAD+ Oxidoreductase
   2-Hydroxy-4-hydroxymethyl-benzaldehyde + H2O + NAD+ <=> 4-Hydroxymethylsalicylate + 2 H+ + NADH  (cytosol)
   Genes: WP_002921173.1 or HMPREF9393_RS03000

18. 1-Hydroxy-2-naphthaldehyde: NAD+ Oxidoreductase
   1-Hydroxy-2-naphthaldehyde + H2O + NAD+ <=> 1-Hydroxy-2-naphthoate + 2 H+ + NADH  (cytosol)
   Genes: WP_002921173.1 or HMPREF9393_RS03000

19. 4-hydroxy-5-phenyltetrahydro-1,3-oxazin-2-one:NAD+ oxidoreductase
   4-Hydroxy-5-phenyltetrahydro-1,3-oxazin-2-one + NAD+ <=> 5-Phenyl-1,3-oxazinane-2,4-dione + H+ + NADH  (cytosol)
   Genes: HMPREF9393_RS04465 or HMPREF9393_RS11060 or WP_002896393.1 or HMPREF9393_RS08615 or HMPREF9393_RS06310

20. 4-Isopropenyl-2-oxy-cyclohexanecarboxyl-CoA Hydrolase
   4-Isopropenyl-2-ketocyclohexane-1-carboxyl-CoA + H2O <=> 3-Isopropenylpimelyl-CoA + H+  (cytosol)
   Genes: HMPREF9393_RS06520

21. ATP:kanamycin 3-O-phosphotransferase
   ATP + Kanamycin A <=> ADP + Kanamycin 3-phosphate  (cytosol)
   Genes: HMPREF9393_RS00035

22. 4-Methylbenzyl alcohol:NAD+ oxidoreductase
   4-Methylbenzyl alcohol + NAD+ <=> H+ + NADH + p-Formyltoluene  (cytosol)
   Genes: WP_002920612.1

23. ATP:5-methyldeoxycytidine-5-phosphate phosphotransferase
   ATP + Deoxy-5-methylcytidylate <=> 5-Methyldeoxycytidine diphosphate + ADP  (cytosol)
   Genes: pyrH

24. 3-Methylsalicylaldehyde: NAD+ Oxidoreductase
   H2O + 2-Hydroxy-3-methylbenzaldehyde + NAD+ <=> 3-Methylsalicylate + 2 H+ + NADH  (cytosol)
   Genes: WP_002921173.1 or HMPREF9393_RS03000

25. 1-Naphthaldehyde: NAD+ Oxidoreductase
   1-Naphthaldehyde + H2O + NAD+ <=> alpha-Naphthoic acid + 2 H+ + NADH  (cytosol)
   Genes: WP_002921173.1 or HMPREF9393_RS03000

26. 2-Naphthaldehyde: NAD+ Oxidoreductase
   2-Naphthaldehyde + H2O + NAD+ <=> beta-Naphthoic acid + 2 H+ + NADH  (cytosol)
   Genes: WP_002921173.1 or HMPREF9393_RS03000

27. 6-oxocyclohex-1-ene-1-carbonyl-CoA hydrolase (decyclizing)
   6-Ketoxycyclohex-1-ene-1-carboxyl-CoA + 2 H2O <=> 3-Hydroxypimelyl-CoA + H+  (cytosol)
   Genes: HMPREF9393_RS06520

28. 6-Oxo-2-hydroxy-7-(4-chlorophenyl)-3,8,8-trichloroocta-2E,4E,7E-trienoate hydrolase
   6-Oxo-2-hydroxy-7-(4-chlorophenyl)-3,8,8-trichloroocta-2E,4E,7E- trienoate + H2O <=> 2-(4-Chlorophenyl)-3,3-dichloropropenoate + H+ + 2-Hydroxy-3-chloropenta-2,4-dienoate  (cytosol)
   Genes: HMPREF9393_RS06520

29. Penicillin hydrolase
   H2O + Penicillin <=> H+ + Penicilloic acid  (cytosol)
   Genes: HMPREF9393_RS01630 or HMPREF9393_RS01635 or HMPREF9393_RS05400 or HMPREF9393_RS02200 or HMPREF9393_RS02220 or HMPREF9393_RS01625 or HMPREF9393_RS02225 or HMPREF9393_RS02210 or HMPREF9393_RS02205

30. Phenylethylalcohol:NAD+ oxidoreductase
   NAD+ + Phenylethyl alcohol <=> H+ + NADH + phenylacetaldehyde  (cytosol)
   Genes: WP_002920612.1

31. Styrene-oxide isomerase
   Styrene oxide <=> phenylacetaldehyde  (cytosol)
   Genes: WP_002910554.1 or WP_002922172.1

32. Penicillin G Hydrolase
   H2O + Penicillin G => Benzylpenicilloic acid + H+  (cytosol)
   Genes: HMPREF9393_RS02220 or HMPREF9393_RS02200 or HMPREF9393_RS01635 or HMPREF9393_RS05400 or HMPREF9393_RS01630 or HMPREF9393_RS02205 or HMPREF9393_RS02210 or HMPREF9393_RS02225 or HMPREF9393_RS01625

33. 2-phenyl-1,3-propanediol monocarbamate:NAD+ oxidoreductase
   2-Phenyl-1,3-propanediol monocarbamate + NAD+ <=> 3-Carbamoyl-2-phenylpropionaldehyde + H+ + NADH  (cytosol)
   Genes: WP_002896393.1 or HMPREF9393_RS11060 or HMPREF9393_RS04465 or HMPREF9393_RS06310 or HMPREF9393_RS08615

34. trans-3-Chloro-2-propene-1-ol:NAD+ oxidoreductase
   NAD+ + trans-3-Chloro-2-propene-1-ol <=> H+ + NADH + trans-3-Chloroallyl aldehyde  (cytosol)
   Genes: HMPREF9393_RS06310 or HMPREF9393_RS08615 or HMPREF9393_RS11060 or WP_002896393.1 or HMPREF9393_RS04465

35. 6-thioinosine 5-monophosphate:NAD+ oxidoreductase
   6-Thioinosine 5-monophosphate + H2O + NAD+ <=> 6-Thioxanthine 5-monophosphate + H+ + NADH  (cytosol)
   Genes: WP_042763084.1

36. ATP:viomycin O-phosphotransferase
   ATP + Viomycin <=> ADP + H+ + O-Phosphoviomycin  (cytosol)
   Genes: HMPREF9393_RS00990 or WP_002921796.1 or WP_002922394.1 or DQM63_RS07190

Genes: HMPREF9393_RS06310, HMPREF9393_RS08615, WP_002896393.1, HMPREF9393_RS11060, HMPREF9393_RS04465, HMPREF9393_RS03000, WP_002921173.1, WP_002920612.1, HMPREF9393_RS01545, DQM63_RS07255, HMPREF9393_RS02910, WP_042763190.1, HMPREF9393_RS02225, HMPREF9393_RS01625, HMPREF9393_RS02205, HMPREF9393_RS02210, HMPREF9393_RS01635, HMPREF9393_RS05400, HMPREF9393_RS01630, HMPREF9393_RS02220, HMPREF9393_RS02200, HMPREF9393_RS05660, HMPREF9393_RS08810, WP_002922794.1, HMPREF9393_RS06520, HMPREF9393_RS00035, pyrH, WP_002910554.1, WP_002922172.1, WP_042763084.1, HMPREF9393_RS00990, WP_002921796.1, WP_002922394.1, DQM63_RS07190